One subsystem of AGORA 1.03 Parabacteroides johnsonii DSM 18315, a genome-scale metabolic model of Parabacteroides johnsonii DSM 18315: 115 reactions and 53 genes.

reaction | equation | compartment | EC | gene rule | PMID
1,2 diacylglycerol transport (extracellular to cytoplasm, n-C18:0) | 1,2-Diacyl-sn-glycerol (dioctadecanoyl, n-C18:0) [extracellular space] -> 1,2-Diacyl-sn-glycerol (dioctadecanoyl, n-C18:0) [cytosol] | several | - | - | -
S-Propane-1,2-diol facilitated transport | (S)-propane-1,2-diol [extracellular space] <-> (S)-propane-1,2-diol [cytosol] | several | - | - | -
meso-2,6-Diaminoheptanedioate transport via proton symport, reversible | meso-2,6-Diaminoheptanedioate [extracellular space] + proton [extracellular space] <-> meso-2,6-Diaminoheptanedioate [cytosol] + proton [cytosol] | several | - | - | -
2-Oxobutanoate transport via proton symport, reversible | 2-Oxobutanoate [extracellular space] + proton [extracellular space] <-> 2-Oxobutanoate [cytosol] + proton [cytosol] | several | - | - | -
4-Hydroxybenzoate transport via proton symport | 4-hydroxybenzoate [extracellular space] + proton [extracellular space] <-> 4-hydroxybenzoate [cytosol] + proton [cytosol] | several | - | - | -
trans-4-hydroxy-L-proline transport | trans-4-hydroxy-L-proline [extracellular space] + proton [extracellular space] <-> trans-4-hydroxy-L-proline [cytosol] + proton [cytosol] | several | - | - | -
N-acetylneuraminate proton symport, reversible | N-acetylneuraminate [extracellular space] + proton [extracellular space] -> N-acetylneuraminate [cytosol] + proton [cytosol] | several | - | - | -
Acetate Reversible Transport via Proton Symport | acetate [extracellular space] + proton [extracellular space] <-> acetate [cytosol] + proton [cytosol] | several | - | - | -
adenine transport in via proton symport, reversible | Adenine [extracellular space] + proton [extracellular space] <-> Adenine [cytosol] + proton [cytosol] | several | - | - | -
Adenosine Transport Cnt3 | Adenosine [extracellular space] + proton [extracellular space] <-> Adenosine [cytosol] + proton [cytosol] | several | - | 537006.5.peg.2244 | -
Adenosylcobalamin transport via ABC system | Adenosylcobalamin [extracellular space] + ATP [cytosol] + Water [cytosol] -> Adenosylcobalamin [cytosol] + ADP [cytosol] + proton [cytosol] + hydrogenphosphate [cytosol] | several | - | (537006.5.peg.1259 and 537006.5.peg.1260) or (537006.5.peg.1259 and 537006.5.peg.1260 and 537006.5.peg.3399 and 537006.5.peg.3691) or (537006.5.peg.3399 and 537006.5.peg.3691) | -
L-arabinose transport via ABC system | L-arabinose [extracellular space] + ATP [cytosol] + Water [cytosol] -> ADP [cytosol] + L-arabinose [cytosol] + proton [cytosol] + hydrogenphosphate [cytosol] | several | 3.6.3.17 | - | -
L-arganine reversible transport via proton symport | L-argininium(1+) [extracellular space] + proton [extracellular space] <-> L-argininium(1+) [cytosol] + proton [cytosol] | several | - | - | -
arsenobetaine transport in via ABC system | Arsenobetaine [extracellular space] + ATP [cytosol] + Water [cytosol] -> ADP [cytosol] + Arsenobetaine [cytosol] + proton [cytosol] + hydrogenphosphate [cytosol] | several | - | 537006.5.peg.1593 and 537006.5.peg.1594 and 537006.5.peg.1595 | -
L-asparagine reversible transport via proton symport | L-asparagine [extracellular space] + proton [extracellular space] <-> L-asparagine [cytosol] + proton [cytosol] | several | - | - | -
Biotin transport via ABC system | ATP [cytosol] + Biotin [extracellular space] + Water [cytosol] -> ADP [cytosol] + Biotin [cytosol] + proton [cytosol] + hydrogenphosphate [cytosol] | several | - | - | -
calcium transport via ABC system | ATP [cytosol] + calcium(2+) [extracellular space] + Water [cytosol] -> ADP [cytosol] + calcium(2+) [cytosol] + proton [cytosol] + hydrogenphosphate [cytosol] | several | 3.6.3, 3.6.3.8 | - | -
Cob(1)alamin transport via ABC system | ATP [cytosol] + Cob(I)alamin [extracellular space] + Water [cytosol] -> ADP [cytosol] + Cob(I)alamin [cytosol] + proton [cytosol] + hydrogenphosphate [cytosol] | several | 3.6.3.33 | (537006.5.peg.1259 and 537006.5.peg.1260) or (537006.5.peg.1259 and 537006.5.peg.1260 and 537006.5.peg.3399 and 537006.5.peg.3691) or (537006.5.peg.3399 and 537006.5.peg.3691) | -
Cob(II)alamin transport via ABC system | ATP [cytosol] + Cob(II)alamin [extracellular space] + Water [cytosol] -> ADP [cytosol] + Cob(II)alamin [cytosol] + proton [cytosol] + hydrogenphosphate [cytosol] | several | - | (537006.5.peg.1259 and 537006.5.peg.1260) or (537006.5.peg.1259 and 537006.5.peg.1260 and 537006.5.peg.3399 and 537006.5.peg.3691) or (537006.5.peg.3399 and 537006.5.peg.3691) | -
cadmium transport out via ABC system | ATP [cytosol] + Cadmium [cytosol] + Water [cytosol] -> ADP [cytosol] + Cadmium [extracellular space] + proton [cytosol] + hydrogenphosphate [cytosol] | several | 3.6.3.3, 3.6.3.46 | (537006.5.peg.1901 and 537006.5.peg.1902) or 537006.5.peg.336 | -
L-cysteinylglycine transport via ABC system | ATP [cytosol] + L-cysteinylglycine [extracellular space] + Water [cytosol] -> ADP [cytosol] + L-cysteinylglycine [cytosol] + proton [cytosol] + hydrogenphosphate [cytosol] | several | - | - | -
chorismate transport in/out via proton symport | chorismate [extracellular space] + proton [extracellular space] <-> chorismate [cytosol] + proton [cytosol] | several | - | - | -
Chitobiose transport via ABC system | ATP [cytosol] + N,N-diacetylchitobiose [extracellular space] + Water [cytosol] -> ADP [cytosol] + N,N-diacetylchitobiose [cytosol] + proton [cytosol] + hydrogenphosphate [cytosol] | several | - | - | -
CO2 Transporter via Diffusion | carbon dioxide [extracellular space] <-> carbon dioxide [cytosol] | several | - | - | -
cobalt transport in/out via permease (no H+) | Co2+ [cytosol] <-> Co2+ [extracellular space] | several | - | 537006.5.peg.1462 | -
chromate transport out via proton antiport | chromate [cytosol] + proton [extracellular space] <-> chromate [extracellular space] + proton [cytosol] | several | - | 537006.5.peg.692 and 537006.5.peg.693 | -
cytosine transport in via proton symport | cytosine [extracellular space] + proton [extracellular space] -> cytosine [cytosol] + proton [cytosol] | several | - | - | -
Crotono-betaine ABC transport | ATP [cytosol] + crotonobetaine [extracellular space] + Water [cytosol] -> ADP [cytosol] + crotonobetaine [cytosol] + proton [cytosol] + hydrogenphosphate [cytosol] | several | - | 537006.5.peg.1593 and 537006.5.peg.1594 and 537006.5.peg.1595 | -
L-cysteine reversible transport via proton symport | L-cysteine [extracellular space] + proton [extracellular space] <-> L-cysteine [cytosol] + proton [cytosol] | several | - | - | -
Cytidine Transport in via Proton Symport, Reversible | Cytidine [extracellular space] + proton [extracellular space] <-> Cytidine [cytosol] + proton [cytosol] | several | - | 537006.5.peg.2244 | -
deoxyadenosine transport in via proton symport reversible | 2-deoxyadenosine [extracellular space] + proton [extracellular space] <-> 2-deoxyadenosine [cytosol] + proton [cytosol] | several | - | 537006.5.peg.2244 | -
deoxycytidine transport in via proton symport reversible | Deoxycytidine [extracellular space] + proton [extracellular space] <-> Deoxycytidine [cytosol] + proton [cytosol] | several | - | 537006.5.peg.2244 | -
Fatty acid (dodecanoate) transport via facilitated irreversible diffusion | laurate [extracellular space] <-> laurate [cytosol] | several | - | - | -
deoxyguanosine transport in via proton symport | Deoxyguanosine [extracellular space] + proton [extracellular space] -> Deoxyguanosine [cytosol] + proton [cytosol] | several | - | 537006.5.peg.2244 | -
deoxyinosine transport in via proton symport | Deoxyinosine [extracellular space] + proton [extracellular space] -> Deoxyinosine [cytosol] + proton [cytosol] | several | - | 537006.5.peg.2244 | -
deoxyuridine transport in via proton symport | Deoxyuridine [extracellular space] + proton [extracellular space] -> Deoxyuridine [cytosol] + proton [cytosol] | several | - | 537006.5.peg.2244 | -
D-Lactate Transport via Proton Symport | proton [extracellular space] + (R)-lactate [extracellular space] <-> proton [cytosol] + (R)-lactate [cytosol] | several | - | - | -
iron (II) transport via ABC system | ATP [cytosol] + Fe2+ [extracellular space] + Water [cytosol] -> ADP [cytosol] + Fe2+ [cytosol] + proton [cytosol] + hydrogenphosphate [cytosol] | several | - | 537006.5.peg.828 | -
iron (III) transport via ABC system | ATP [cytosol] + Fe3+ [extracellular space] + Water [cytosol] -> ADP [cytosol] + Fe3+ [cytosol] + proton [cytosol] + hydrogenphosphate [cytosol] | several | 3.6.3.30 | - | -
Folate transport via ECF transporter | ATP [cytosol] + Folate [extracellular space] + Water [cytosol] -> ADP [cytosol] + Folate [cytosol] + proton [cytosol] + hydrogenphosphate [cytosol] | several | - | - | -
formate transport in via proton symport | Formate [extracellular space] + proton [extracellular space] <-> Formate [cytosol] + proton [cytosol] | several | - | - | -
galacturonate transport in via proton symport | D-Galacturonate [cytosol] + proton [cytosol] <-> D-Galacturonate [extracellular space] + proton [extracellular space] | several | - | 537006.5.peg.224 or 537006.5.peg.768 | -
gbbtn[c] ABC transport | ATP [cytosol] + gamma-butyrobetaine [extracellular space] + Water [cytosol] -> ADP [cytosol] + gamma-butyrobetaine [cytosol] + proton [cytosol] + hydrogenphosphate [cytosol] | several | - | 537006.5.peg.1593 and 537006.5.peg.1594 and 537006.5.peg.1595 | -
Glycoaldehydye reversible transport | glycolaldehyde [extracellular space] <-> glycolaldehyde [cytosol] | several | - | - | -
glucuronate transport in via proton symport | D-glucuronate [extracellular space] + proton [extracellular space] <-> D-glucuronate [cytosol] + proton [cytosol] | several | - | 537006.5.peg.224 or 537006.5.peg.768 | -
D-glucose transport via ABC system | ATP [cytosol] + D-glucose [extracellular space] + Water [cytosol] -> ADP [cytosol] + D-glucose [cytosol] + proton [cytosol] + hydrogenphosphate [cytosol] | several | 3.6.3.17 | - | -
Glycine betaine transport via ABC system | ATP [cytosol] + glycine betaine [extracellular space] + Water [cytosol] -> ADP [cytosol] + glycine betaine [cytosol] + proton [cytosol] + hydrogenphosphate [cytosol] | several | - | 537006.5.peg.1593 and 537006.5.peg.1594 and 537006.5.peg.1595 | -
glycolate transport via proton symport, reversible | glycolate [extracellular space] + proton [extracellular space] <-> glycolate [cytosol] + proton [cytosol] | several | - | - | -
Glycerol Transport via Channel | Glycerol [cytosol] <-> Glycerol [extracellular space] | several | - | 537006.5.peg.937 | -
Glycine Reversible Transport via Proton Symport | Glycine [extracellular space] + proton [extracellular space] <-> Glycine [cytosol] + proton [cytosol] | several | - | - | -
Transport of Guanine | Guanine [extracellular space] <-> Guanine [cytosol] | several | - | - | -
guanine transport in via proton symport | Guanine [extracellular space] + proton [extracellular space] -> Guanine [cytosol] + proton [cytosol] | several | - | - | -
H2O Transport via Diffusion | Water [extracellular space] <-> Water [cytosol] | several | - | - | -
h2s transport (diffusion) | Hydrogen sulfide [extracellular space] <-> Hydrogen sulfide [cytosol] | several | - | - | -
hydrogen transport | Hydrogen [cytosol] <-> Hydrogen [extracellular space] | several | - | - | -
Fatty Acid Transport via Diffusion | Hexadecanoate (n-C16:0) [extracellular space] <-> Hexadecanoate (n-C16:0) [cytosol] | several | - | - | -
Heme transport via ABC system | ATP [cytosol] + Water [cytosol] + Protoheme [extracellular space] -> ADP [cytosol] + proton [cytosol] + Protoheme [cytosol] + hydrogenphosphate [cytosol] | several | 3.6.3.41 | - | -
Mercury (Hg+2) ABC transporter | ATP [cytosol] + Water [cytosol] + Hg2+ [cytosol] -> ADP [cytosol] + proton [cytosol] + Hg2+ [extracellular space] + hydrogenphosphate [cytosol] | several | - | (537006.5.peg.1901 and 537006.5.peg.1902) or 537006.5.peg.336 | -
Hypoxanthine transport irreversible | Hypoxanthine [extracellular space] -> Hypoxanthine [cytosol] | several | - | 537006.5.peg.1131 | -
Inosine Transport in via Proton Symport, Reversible | proton [extracellular space] + Inosine [extracellular space] <-> proton [cytosol] + Inosine [cytosol] | several | - | 537006.5.peg.2244 | -
lactose transport via ABC system (import) | ATP [cytosol] + Water [cytosol] + Lactose [extracellular space] -> ADP [cytosol] + proton [cytosol] + Lactose [cytosol] + hydrogenphosphate [cytosol] | several | - | - | -
L-lysine transport out via proton antiport reversible | proton [extracellular space] + L-lysinium(1+) [cytosol] <-> proton [cytosol] + L-lysinium(1+) [extracellular space] | several | - | 537006.5.peg.787 | -
maltose transport via ABC system | ATP [cytosol] + Water [cytosol] + Maltose [extracellular space] -> ADP [cytosol] + proton [cytosol] + Maltose [cytosol] + hydrogenphosphate [cytosol] | several | 3.6.3.19 | - | -
mannotriose transport via ABC transporter | ATP [cytosol] + Water [cytosol] + mannotriose (beta-1,4) [extracellular space] -> ADP [cytosol] + proton [cytosol] + mannotriose (beta-1,4) [cytosol] + hydrogenphosphate [cytosol] | several | - | - | -
mannose transport via ABC transporter | ATP [cytosol] + Water [cytosol] + D-Mannose [extracellular space] -> ADP [cytosol] + proton [cytosol] + D-Mannose [cytosol] + hydrogenphosphate [cytosol] | several | - | - | -
L-methionine-S-oxide reductase, reversible | L-Methionine Sulfoxide + Reduced thioredoxin <-> Water + L-methionine + Oxidized thioredoxin | cytosol | - | 537006.5.peg.23 | -
manganese transport in via proton symport | proton [extracellular space] + Mn2+ [extracellular space] -> proton [cytosol] + Mn2+ [cytosol] | several | - | 537006.5.peg.1054 | -
Nicotinic acid transport by proton symport reversible | proton [cytosol] + Nicotinate [cytosol] <-> proton [extracellular space] + Nicotinate [extracellular space] | several | - | - | -
Sodium Proton Antiporter (H:Na Is 1:1) | proton [extracellular space] + Sodium [cytosol] <-> proton [cytosol] + Sodium [extracellular space] | several | - | 537006.5.peg.1513 | -
Nicotinamide transport by proton symport reversible | proton [cytosol] + Nicotinamide [cytosol] <-> proton [extracellular space] + Nicotinamide [extracellular space] | several | - | - | -
Transport of Ammonium ion | Ammonium [extracellular space] <-> Ammonium [cytosol] | several | - | - | -
nitrate transport via ABC system | ATP [cytosol] + Water [cytosol] + Nitrate [extracellular space] -> ADP [cytosol] + proton [cytosol] + Nitrate [cytosol] + hydrogenphosphate [cytosol] | several | - | 537006.5.peg.1322 | -
O2 Transport (Diffusion) | O2 [extracellular space] <-> O2 [cytosol] | several | - | - | -
Fatty Acid Transport via Diffusion | octadecanoate (n-C18:0) [extracellular space] <-> octadecanoate (n-C18:0) [cytosol] | several | - | - | -
Fatty Acid Transport via Diffusion | octadecenoate (n-C18:1) [extracellular space] <-> octadecenoate (n-C18:1) [cytosol] | several | - | - | -
ornithine transport via diffusion (extracellular to periplasm) | Ornithine [extracellular space] <-> Ornithine [cytosol] | several | - | - | -
Lead (Pb+2) ABC transporter | ATP [cytosol] + Water [cytosol] + Lead [cytosol] -> ADP [cytosol] + proton [cytosol] + Lead [extracellular space] + hydrogenphosphate [cytosol] | several | - | (537006.5.peg.1901 and 537006.5.peg.1902) or 537006.5.peg.336 | -
phosphate transport via ABC system | ATP [cytosol] + Water [cytosol] + hydrogenphosphate [extracellular space] -> ADP [cytosol] + proton [cytosol] + 2 hydrogenphosphate [cytosol] | several | 3.6.3.27 | 537006.5.peg.2108 and 537006.5.peg.2109 and 537006.5.peg.2110 and 537006.5.peg.794 | -
Transport of Orthophosphate | proton [extracellular space] + hydrogenphosphate [extracellular space] <-> proton [cytosol] + hydrogenphosphate [cytosol] | several | - | 537006.5.peg.614 | -
PIt7ir | 3 Sodium [extracellular space] + hydrogenphosphate [extracellular space] -> 3 Sodium [cytosol] + hydrogenphosphate [cytosol] | several | - | 537006.5.peg.377 | -
Propionate transport via proton symport reversible | proton [cytosol] + propionate [cytosol] <-> proton [extracellular space] + propionate [extracellular space] | several | - | - | -
Diphosphate export via proton symport | proton [cytosol] + Diphosphate [cytosol] -> proton [extracellular space] + Diphosphate [extracellular space] | several | - | 537006.5.peg.614 | -
proline transporter | Sodium [extracellular space] + L-proline [extracellular space] <-> Sodium [cytosol] + L-proline [cytosol] | several | - | 537006.5.peg.1930 | -
Putrescine-ABC transport | ATP [cytosol] + Water [cytosol] + Putrescine [extracellular space] -> ADP [cytosol] + proton [cytosol] + hydrogenphosphate [cytosol] + Putrescine [cytosol] | several | 3.6.3.31 | 537006.5.peg.1431 and 537006.5.peg.1432 and 537006.5.peg.1433 and 537006.5.peg.1434 | -
Transport of Pyridoxamine via Diffusion | Pyridoxamine [extracellular space] <-> Pyridoxamine [cytosol] | several | - | 537006.5.peg.21 | -
Transport of Pyridoxine via Diffusion | Pyridoxine [extracellular space] <-> Pyridoxine [cytosol] | several | - | 537006.5.peg.21 | -
Transport of Pyridoxal | Pyridoxal [extracellular space] <-> Pyridoxal [cytosol] | several | - | 537006.5.peg.21 | -
raffinose transport via ABC system (import) | ATP [cytosol] + Water [cytosol] + Raffinose [extracellular space] -> ADP [cytosol] + proton [cytosol] + hydrogenphosphate [cytosol] + Raffinose [cytosol] | several | - | - | -
L-rhamnose transport via proton symport | proton [extracellular space] + L-Rhamnose [extracellular space] <-> proton [cytosol] + L-Rhamnose [cytosol] | several | - | 537006.5.peg.1030 or 537006.5.peg.1809 | -
L-serine reversible transport via proton symport | proton [extracellular space] + L-serine [extracellular space] <-> proton [cytosol] + L-serine [cytosol] | several | - | - | -
Siroheme transport via ABC system | ATP [cytosol] + Water [cytosol] + Siroheme [extracellular space] -> ADP [cytosol] + proton [cytosol] + hydrogenphosphate [cytosol] + Siroheme [cytosol] | several | - | - | -
sulfate transport in via proton symport | proton [extracellular space] + sulfate [extracellular space] <-> proton [cytosol] + sulfate [cytosol] | several | - | 537006.5.peg.489 | -
spermidine transport via ABC system | ATP [cytosol] + Water [cytosol] + Spermidine [extracellular space] -> ADP [cytosol] + proton [cytosol] + hydrogenphosphate [cytosol] + Spermidine [cytosol] | several | 3.6.3.31 | 537006.5.peg.1431 and 537006.5.peg.1432 and 537006.5.peg.1433 and 537006.5.peg.1434 | -
stachyose transport via ABC system (import) | ATP [cytosol] + Water [cytosol] + Stachyose [extracellular space] -> ADP [cytosol] + proton [cytosol] + hydrogenphosphate [cytosol] + Stachyose [cytosol] | several | - | - | -
succinate transport via proton symport | proton [extracellular space] + Succinate [extracellular space] <-> proton [cytosol] + Succinate [cytosol] | several | - | - | -
sucrose transport in via proton symport | proton [extracellular space] + Sucrose [extracellular space] -> proton [cytosol] + Sucrose [cytosol] | several | - | - | -
taurine transport via ABC system | ATP [cytosol] + Water [cytosol] + Taurine [extracellular space] -> ADP [cytosol] + proton [cytosol] + hydrogenphosphate [cytosol] + Taurine [cytosol] | several | 3.6.3.36 | 537006.5.peg.1322 | -
Thymidine Transport in via Proton Symport Reversible | proton [extracellular space] + Thymidine [extracellular space] <-> proton [cytosol] + Thymidine [cytosol] | several | - | 537006.5.peg.2244 | -
L-threonine reversible transport via proton symport | proton [extracellular space] + L-threonine [extracellular space] <-> proton [cytosol] + L-threonine [cytosol] | several | - | - | -
trehalose  transport via ABC system | ATP [cytosol] + Water [cytosol] + Trehalose [extracellular space] -> ADP [cytosol] + proton [cytosol] + hydrogenphosphate [cytosol] + Trehalose [cytosol] | several | - | - | -
Tetradecanoate (Transport) | tetradecanoate (n-C14:0) [extracellular space] <-> tetradecanoate (n-C14:0) [cytosol] | several | - | - | -
uracil transport in via proton symport | proton [extracellular space] + uracil [extracellular space] -> proton [cytosol] + uracil [cytosol] | several | - | 537006.5.peg.1430 | -
Urea Transport via Facilitate Diffusion | Urea [extracellular space] <-> Urea [cytosol] | several | - | - | -
Uridine Transport in via Proton Symport Reversible | proton [extracellular space] + Uridine [extracellular space] <-> proton [cytosol] + Uridine [cytosol] | several | - | 537006.5.peg.2244 | -
xanthine transport in via proton symport | proton [extracellular space] + Xanthine [extracellular space] -> proton [cytosol] + Xanthine [cytosol] | several | - | 537006.5.peg.2398 | -
D-xylose transport via ABC system | ATP [cytosol] + Water [cytosol] + aldehydo-D-xylose [extracellular space] -> ADP [cytosol] + proton [cytosol] + hydrogenphosphate [cytosol] + aldehydo-D-xylose [cytosol] | several | - | - | -
D-Xylose Reversible Transport | aldehydo-D-xylose [extracellular space] <-> aldehydo-D-xylose [cytosol] | several | - | 537006.5.peg.853 | -
zinc transport via ABC system | ATP [cytosol] + Water [cytosol] + Zinc [extracellular space] -> ADP [cytosol] + proton [cytosol] + hydrogenphosphate [cytosol] + Zinc [cytosol] | several | 3.6.3.5 | 537006.5.peg.320 and 537006.5.peg.583 and 537006.5.peg.584 | -
Major Facilitator(MFS) TCDB:2.A.1.14.6 | Chloride [extracellular space] <-> Chloride [cytosol] | several | - | 537006.5.peg.1743 | -
Copper transport via ABC system | ATP [cytosol] + Cu2+ [extracellular space] + Water [cytosol] -> ADP [cytosol] + Cu2+ [cytosol] + proton [cytosol] + hydrogenphosphate [cytosol] | several | 3.6.3.4 | (537006.5.peg.1901 and 537006.5.peg.1902) or 537006.5.peg.336 | -
Copper export via ATPase | ATP [cytosol] + Cu2+ [cytosol] + Water [cytosol] -> ADP [cytosol] + Cu2+ [extracellular space] + proton [cytosol] + hydrogenphosphate [cytosol] | several | 3.6.3, 3.6.3.4 | (537006.5.peg.1901 and 537006.5.peg.1902) or 537006.5.peg.336 | -
H+/K+ Gastric/Non-Gastric P-ATPase And ABC ATPase | ATP [cytosol] + Water [cytosol] + potassium [extracellular space] -> ADP [cytosol] + proton [extracellular space] + potassium [cytosol] + hydrogenphosphate [cytosol] | several | 3.6.3.10, 3.6.3.12 | 537006.5.peg.1583 and 537006.5.peg.1584 and 537006.5.peg.1585 | -
potassium proton antiporter | proton [extracellular space] + potassium [cytosol] <-> proton [cytosol] + potassium [extracellular space] | several | - | (537006.5.peg.3129 and 537006.5.peg.3130) or 537006.5.peg.848 | -
magnesium transport via ABC system | ATP [cytosol] + Water [cytosol] + magnesium [extracellular space] -> ADP [cytosol] + proton [cytosol] + magnesium [cytosol] + hydrogenphosphate [cytosol] | several | 3.6.3.2 | - | -
magnesium transport in/out via permease (no H+) | magnesium [cytosol] <-> magnesium [extracellular space] | several | - | 537006.5.peg.1462 or 537006.5.peg.179 | -

Subsystem: Transport, extracellular